Organism: Escherichia coli 042
Category: Metabolite Pathway / Metabolic
Propagated by homology from SMP0001906

## Description
The pathway can start in various spots. First step in this case starts with NADH interacting with a menaquinone oxidoreductase resulting in the release of a NADH and a hydrogen Ion, at the same time in the inner membrane a menaquinone interacts with 2 electrons and 2 hydrogen ions thus releasing a menaquinol. This allows for 4 hydrogen ions to be transferred from the cytosol to the periplasmic space. The menaquinol then interacts with a dimethyl sulfoxide reductase resulting in the release of 2 hydrogen ion and 2 electrons. At the same time dimethyl sulfoxide and 2 hydrogen ions interact with the enzyme resulting in the release of a dimethyl sulfide and a water molecule, this reaction happening in the periplasmic space. The second set of reactions starts with a hydrogen interacting with a menaquinone oxidoreductase resulting in the release of two electrons being released into the inner membrane which then react with with 2 hydrogen ion and a menaquinone to produce a menaquinol. This menaquinol then reacts with a trimethylamine N-oxide reductase following the same steps as mentioned before. The third set of reactions starts with with formate interacting with a formate dehydrogenase-O resulting in a release of carbon dioxide and a hydrogen ion, this releases 2 electrons that interact with a menaquinone and two hydrogen ions. This releases a menaquinol which then reacts with a trimethylamine N-oxide reductase following the same steps as mentioned before

## References
PMID 7690854, PMID 9205837, PMID 9278503, PMID 8366049, PMID 8157582

Pathway: Dimethyl Sulfoxide Electron Transfer (SMP0473990)